One subsystem of blankName (saracardoso/Metabolic_Models), a genome-scale metabolic model of Homo sapiens: 122 reactions and 98 genes.

reaction | equation | compartment | EC | gene rule | PMID
MAR06992 | benzo[a]pyrene + H+ + NADPH + O2 => benzo[a]pyrene-9,10-oxide + H2O + NADP+ | cytosol | 1.14.14.1 | CYP3A43 or CYP3A5 or CYP2C18 or CYP1B1 or CYP2C9 or CYP2C8 or CYP1A1 or CYP3A4 or CYP3A7 or CYP2C19 or CYP3A7-CYP3A51P | -
MAR06997 | benzo[a]pyrene-9,10-oxide => 9-hydroxybenzo[a]pyrene | cytosol | - | - | -
MAR07000 | 9-hydroxybenzo[a]pyrene + H+ + NADPH + O2 => 9-hydroxybenzo[a]pyrene-4,5-oxide + H2O + NADP+ | cytosol | 1.14.14.1 | CYP3A43 or CYP3A5 or CYP2C18 or CYP1B1 or CYP2C9 or CYP2C8 or CYP1A1 or CYP3A4 or CYP3A7 or CYP2C19 or CYP3A7-CYP3A51P | -
MAR06993 | benzo[a]pyrene + H+ + NADPH + O2 => benzo[a]pyrene-7,8-oxide + H2O + NADP+ | cytosol | 1.14.14.1 | CYP3A43 or CYP3A5 or CYP2C18 or CYP1B1 or CYP2C9 or CYP2C8 or CYP1A1 or CYP3A4 or CYP3A7 or CYP2C19 or CYP3A7-CYP3A51P | -
MAR06996 | benzo[a]pyrene-7,8-oxide + H2O <=> benzo[a]pyrene-7,8-diol | cytosol | 3.3.2.9 | EPHX1 | -
MAR06998 | benzo[a]pyrene-7,8-diol + GSH + H+ => 7,8-dihydro-7-hydroxy-8-S-glutathionyl-benzo[a]pyrene + H2O | cytosol | 2.5.1.18 | MGST1 or GSTO2 or GSTP1 or MGST2 or GSTT2 or GSTM1 or GSTM5 or GSTM3 or MGST3 or GSTO1 or GSTM4 or GSTA4 or GSTA3 or GSTA5 or GSTK1 or GSTM2 or GSTA1 or GSTA2 | -
MAR06999 | benzo[a]pyrene-7,8-diol + H+ + NADPH + O2 => benzo[a]pyrene-7,8-dihydrodiol-9,10-oxide + H2O + NADP+ | cytosol | 1.14.14.1 | CYP3A43 or CYP3A5 or CYP2C18 or CYP1B1 or CYP2C9 or CYP2C8 or CYP1A1 or CYP3A4 or CYP3A7 or CYP2C19 or CYP3A7-CYP3A51P | -
MAR06994 | benzo[a]pyrene + H+ + NADPH + O2 => benzo[a]pyrene-4,5-oxide + H2O + NADP+ | cytosol | 1.14.14.1 | CYP3A43 or CYP3A5 or CYP2C18 or CYP1B1 or CYP2C9 or CYP2C8 or CYP1A1 or CYP3A4 or CYP3A7 or CYP2C19 or CYP3A7-CYP3A51P | -
MAR06995 | 4,5-dihydro-4-hydroxy-5-S-glutathionyl-benzo[a]pyrene <=> benzo[a]pyrene-4,5-oxide + GSH + H+ | cytosol | 2.5.1.18 | MGST1 or GSTO2 or GSTP1 or MGST2 or GSTT2 or GSTM1 or GSTM5 or GSTM3 or MGST3 or GSTO1 or GSTM4 or GSTA4 or GSTA3 or GSTA5 or GSTK1 or GSTM2 or GSTA1 or GSTA2 | -
MAR07003 | (1R,2S)-naphthalene 1,2-oxide + GSH => (1R)-hydroxy-(2R)-glutathionyl-1,2-dihydronaphthalene + H+ | cytosol | 2.5.1.18 | MGST1 or GSTO2 or GSTP1 or MGST2 or GSTT2 or GSTM1 or GSTM5 or GSTM3 or MGST3 or GSTO1 or GSTM4 or GSTA4 or GSTA3 or GSTA5 or GSTK1 or GSTM2 or GSTA1 or GSTA2 | -
MAR07013 | (1S,2R)-naphthalene 1,2-oxide + GSH => (1S)-hydroxy-(2S)-glutathionyl-1,2-dihydronaphthalene + H+ | cytosol | 2.5.1.18 | MGST1 or GSTO2 or GSTP1 or MGST2 or GSTT2 or GSTM1 or GSTM5 or GSTM3 or MGST3 or GSTO1 or GSTM4 or GSTA4 or GSTA3 or GSTA5 or GSTK1 or GSTM2 or GSTA1 or GSTA2 | -
MAR07022 | aflatoxin B1-exo-8,9-epoxide + GSH + H+ => aflatoxin B1-exo-8,9-epoxide-GSH | cytosol | 2.5.1.18 | MGST1 or GSTO2 or GSTP1 or MGST2 or GSTT2 or GSTM1 or GSTM5 or GSTM3 or MGST3 or GSTO1 or GSTM4 or GSTA4 or GSTA3 or GSTA5 or GSTK1 or GSTM2 or GSTA1 or GSTA2 | -
MAR07029 | GSH + trichloroethene => hydrochloride + S-(1,2-dichlorovinyl)glutathione | cytosol | 2.5.1.18 | MGST1 or GSTO2 or GSTP1 or MGST2 or GSTT2 or GSTM1 or GSTM5 or GSTM3 or MGST3 or GSTO1 or GSTM4 or GSTA4 or GSTA3 or GSTA5 or GSTK1 or GSTM2 or GSTA1 or GSTA2 | -
MAR07041 | bromobenzene-3,4-oxide + GSH + H+ => 3,4-dihydro-3-hydroxy-4-S-glutathionyl bromobenzene | cytosol | 2.5.1.18 | MGST1 or GSTO2 or GSTP1 or MGST2 or GSTT2 or GSTM1 or GSTM5 or GSTM3 or MGST3 or GSTO1 or GSTM4 or GSTA4 or GSTA3 or GSTA5 or GSTK1 or GSTM2 or GSTA1 or GSTA2 | -
MAR07050 | bromobenzene-2,3-oxide + GSH + H+ => 2,3-dihydro-2-S-glutathionyl-3-hydroxy bromobenzene | cytosol | 2.5.1.18 | MGST1 or GSTO2 or GSTP1 or MGST2 or GSTT2 or GSTM1 or GSTM5 or GSTM3 or MGST3 or GSTO1 or GSTM4 or GSTA4 or GSTA3 or GSTA5 or GSTK1 or GSTM2 or GSTA1 or GSTA2 | -
MAR07079 | 1-nitronaphthalene-5,6-oxide + GSH + H+ => 1-nitro-5-hydroxy-6-glutathionyl-5,6-dihydronaphthalene | cytosol | 2.5.1.18 | MGST1 or GSTO2 or GSTP1 or MGST2 or GSTT2 or GSTM1 or GSTM5 or GSTM3 or MGST3 or GSTO1 or GSTM4 or GSTA4 or GSTA3 or GSTA5 or GSTK1 or GSTM2 or GSTA1 or GSTA2 | -
MAR07080 | 1-nitronaphthalene-5,6-oxide + GSH + H+ => 1-nitro-5-glutathionyl-6-hydroxy-5,6-dihydronaphthalene | cytosol | 2.5.1.18 | MGST1 or GSTO2 or GSTP1 or MGST2 or GSTT2 or GSTM1 or GSTM5 or GSTM3 or MGST3 or GSTO1 or GSTM4 or GSTA4 or GSTA3 or GSTA5 or GSTK1 or GSTM2 or GSTA1 or GSTA2 | -
MAR07083 | 1-nitronaphthalene-7,8-oxide + GSH + H+ => 1-nitro-7-hydroxy-8-glutathionyl-7,8-dihydronaphthalene | cytosol | 2.5.1.18 | MGST1 or GSTO2 or GSTP1 or MGST2 or GSTT2 or GSTM1 or GSTM5 or GSTM3 or MGST3 or GSTO1 or GSTM4 or GSTA4 or GSTA3 or GSTA5 or GSTK1 or GSTM2 or GSTA1 or GSTA2 | -
MAR07084 | 1-nitronaphthalene-7,8-oxide + GSH + H+ => 1-nitro-7-glutathionyl-8-hydroxy-7,8-dihydronaphthalene | cytosol | 2.5.1.18 | MGST1 or GSTO2 or GSTP1 or MGST2 or GSTT2 or GSTM1 or GSTM5 or GSTM3 or MGST3 or GSTO1 or GSTM4 or GSTA4 or GSTA3 or GSTA5 or GSTK1 or GSTM2 or GSTA1 or GSTA2 | -
MAR07089 | 2,2-dichloroacetaldehyde + GSH + H+ => S-(2,2-dichloro-1-hydroxy)ethyl glutathione | cytosol | 2.5.1.18 | MGST1 or GSTO2 or GSTP1 or MGST2 or GSTT2 or GSTM1 or GSTM5 or GSTM3 or MGST3 or GSTO1 or GSTM4 or GSTA4 or GSTA3 or GSTA5 or GSTK1 or GSTM2 or GSTA1 or GSTA2 | -
MAR07100 | 2-bromoacetaldehyde + GSH => 2 H+ + hydrobromic acid + S-(formylmethyl)glutathione | cytosol | 2.5.1.18 | MGST1 or GSTO2 or GSTP1 or MGST2 or GSTT2 or GSTM1 or GSTM5 or GSTM3 or MGST3 or GSTO1 or GSTM4 or GSTA4 or GSTA3 or GSTA5 or GSTK1 or GSTM2 or GSTA1 or GSTA2 | -
MAR07106 | 3 H+ + S-(formylmethyl)glutathione => S-(2-hydroxyethyl)glutathione | cytosol | - | - | -
MAR07103 | 1,2-dibromoethane + GSH => glutathione episulfonium ion + 2 H+ + 2 hydrobromic acid | cytosol | - | MGST1 or GSTO2 or GSTP1 or MGST2 or GSTT2 or GSTT2B or GSTM1 or GSTM5 or GSTM3 or MGST3 or GSTO1 or GSTM4 or GSTA4 or GSTA3 or GSTA5 or GSTK1 or GSTM2 or GSTA1 or GSTA2 | - Closed in the default model.
MAR07104 | glutathione episulfonium ion + H2O => S-(2-hydroxyethyl)glutathione | cytosol | - | - | - Closed in the default model.
MAR07001 | H+ + NADPH + naphthalene + O2 => (1R,2S)-naphthalene 1,2-oxide + H2O + NADP+ | cytosol | 1.14.14.1 | CYP3A43 or CYP3A5 or CYP2C18 or CYP1B1 or CYP2C9 or CYP2C8 or CYP1A1 or CYP3A4 or CYP3A7 or CYP2C19 or CYP3A7-CYP3A51P | - Closed in the default model.
MAR07004 | (1R,2S)-naphthalene 1,2-oxide + H2O => 1,2-dihydronaphthalene-1,2-diol | cytosol | 3.3.2.9 | EPHX1 | -
MAR07005 | 1,2-dihydronaphthalene-1,2-diol + NADP+ => H+ + NADPH + naphthalene-1,2-diol | cytosol | 1.3.1.20 | DHDH or AKR1C2 or AKR1C1 or AKR1C3 or AKR1C4 | - Closed in the default model.
MAR07006 | naphthalene-1,2-diol => 1,2-naphthoquinone + 2 H+ | cytosol | - | - | -
MAR07007 | 1,2-dihydronaphthalene-1,2-diol + H+ + NADPH + O2 => 1,2-dihydroxy-3,4-epoxy-1,2,3,4-tetrahydronaphthalene + H2O + NADP+ | cytosol | - | - | -
MAR07008 | (1R,2S)-naphthalene 1,2-oxide => 1-naphthol | cytosol | - | - | -
MAR07009 | 1-naphthol + H+ + NADPH + O2 => 1,4-dihydroxynaphthalene + H2O + NADP+ | cytosol | - | - | -
MAR07010 | 1,4-dihydroxynaphthalene => 1,4-naphthoquinone + 2 H+ | cytosol | - | - | -
MAR07011 | (1R,2S)-naphthalene 1,2-oxide => 2-naphthol | cytosol | - | - | -
MAR07012 | 2-naphthol + H+ + NADPH + O2 => H2O + NADP+ + naphthalene-1,2-diol | cytosol | - | - | -
MAR07002 | H+ + NADPH + naphthalene + O2 => (1S,2R)-naphthalene 1,2-oxide + H2O + NADP+ | cytosol | 1.14.14.1 | CYP3A43 or CYP3A5 or CYP2C18 or CYP1B1 or CYP2C9 or CYP2C8 or CYP1A1 or CYP3A4 or CYP3A7 or CYP2C19 or CYP3A7-CYP3A51P | -
MAR07014 | (1S,2R)-naphthalene 1,2-oxide + H2O => 1,2-dihydronaphthalene-1,2-diol | cytosol | 3.3.2.9 | EPHX1 | - Closed in the default model.
MAR07015 | (1S,2R)-naphthalene 1,2-oxide => 1-naphthol | cytosol | - | - | - Closed in the default model.
MAR07016 | (1S,2R)-naphthalene 1,2-oxide => 2-naphthol | cytosol | - | - | - Closed in the default model.
MAR07017 | aflatoxin B1 + H+ + NADPH + O2 => aflatoxin Q1 + H2O + NADP+ | cytosol | 1.14.14.1 | CYP3A43 or CYP3A5 or CYP2C18 or CYP1B1 or CYP2C9 or CYP2C8 or CYP1A1 or CYP3A4 or CYP3A7 or CYP2C19 | -
MAR07018 | aflatoxin B1 + H+ + NADPH + O2 => aflatoxin M1 + H2O + NADP+ | cytosol | 1.14.14.1 | CYP1A2 | -
MAR07019 | aflatoxin M1 + H+ + NADPH + O2 <=> aflatoxin M1-8,9-epoxide + H2O + NADP+ | cytosol | 1.14.14.1 | CYP3A43 or CYP3A5 or CYP2C18 or CYP1B1 or CYP2C9 or CYP2C8 or CYP1A1 or CYP3A4 or CYP3A7 or CYP2C19 | -
MAR07020 | aflatoxin B1 + H+ + NADPH + O2 => aflatoxin B1-endo-8,9-epoxide + H2O + NADP+ | cytosol | 1.14.14.1 | CYP1A2 | -
MAR07021 | aflatoxin B1 + H+ + NADPH + O2 => aflatoxin B1-exo-8,9-epoxide + H2O + NADP+ | cytosol | 1.14.14.1 | CYP3A43 or CYP3A5 or CYP2C18 or CYP1B1 or CYP2C9 or CYP2C8 or CYP1A1 or CYP3A4 or CYP3A7 or CYP2C19 or CYP3A7-CYP3A51P | - Closed in the default model.
MAR07023 | aflatoxin B1-exo-8,9-epoxide + H2O => aflatoxin B1 diol | cytosol | 3.3.2.9 | EPHX1 | -
MAR07024 | aflatoxin B1 diol => aflatoxin B1 dialdehyde + H+ | cytosol | - | - | -
MAR07025 | aflatoxin B1 dialdehyde + 2 H+ => 1,2,3,4-tetrahydro-alpha,7-dihydroxy-beta-(hydroxymethyl)-9-methoxy-3,4-dioxocyclopenta[c][1]benzopyran-6-propanal | cytosol | 1.1.1.11 | AKR7A2 or AKR7A3 | -
MAR07026 | 1,2,3,4-tetrahydro-alpha,7-dihydroxy-beta-(hydroxymethyl)-9-methoxy-3,4-dioxocyclopenta[c][1]benzopyran-6-propanal + 3 H+ => 6-[2,3-dihydroxy-1-(hydroxymethyl)propyl]-1,2-dihydro-7-hydroxy-9-methoxy-cyclopenta[c][1]benzopyran-3,4-dione | cytosol | 1.1.1.11 | AKR7A2 or AKR7A3 | -
MAR07027 | aflatoxin B1 dialdehyde + 2 H+ => alpha-(1,2-dihydroxyethyl)-1,2,3,4-tetrahydro-7-hydroxy-9-methoxy-3,4-dioxocyclopenta[c][1]benzopyran-6-acetaldehyde | cytosol | 1.1.1.11 | AKR7A2 or AKR7A3 | -
MAR07028 | alpha-(1,2-dihydroxyethyl)-1,2,3,4-tetrahydro-7-hydroxy-9-methoxy-3,4-dioxocyclopenta[c][1]benzopyran-6-acetaldehyde + 3 H+ => 6-[2,3-dihydroxy-1-(hydroxymethyl)propyl]-1,2-dihydro-7-hydroxy-9-methoxy-cyclopenta[c][1]benzopyran-3,4-dione | cytosol | 1.1.1.11 | AKR7A2 or AKR7A3 | -
MAR07030 | H+ + NADPH + O2 + trichloroethene => H2O + NADP+ + TAG epoxide | cytosol | 1.14.14.1 | CYP3A43 or CYP3A5 or CYP2C18 or CYP1B1 or CYP2C9 or CYP2C8 or CYP1A1 or CYP3A4 or CYP3A7 or CYP2C19 or CYP3A7-CYP3A51P | -
MAR07031 | TAG epoxide => dichloroacetyl chloride | cytosol | - | - | -
MAR07032 | dichloroacetyl chloride + 2 NADPH + O2 => chloride + dichloroacetate + H2O + 2 NADP+ | cytosol | - | - | -
MAR07033 | H+ + NADPH + O2 + trichloroethene => chloral + H2O + NADP+ | cytosol | 1.14.14.1 | CYP3A43 or CYP3A5 or CYP2C18 or CYP1B1 or CYP2C9 or CYP2C8 or CYP1A1 or CYP3A4 or CYP3A7 or CYP2C19 or CYP3A7-CYP3A51P | -
MAR07034 | chloral + H2O => chloral hydrate | cytosol | - | - | -
MAR07035 | chloral hydrate + NAD+ => 2 H+ + NADH + trichloroacetate | cytosol | 1.2.1.5 | ALDH3B1 or ALDH3A1 or ALDH3B2 or ALDH1A3 | - Closed in the default model.
MAR07037 | NADPH + trichloroacetate => chloride + dichloroacetate + NADP+ | cytosol | - | - | - Closed in the default model.
MAR07038 | chloral hydrate + H+ + NADH => H2O + NAD+ + trichloroethanol | cytosol | 1.1.1.1 | ADHFE1 or ADH6 or ADH1A or ADH7 or ADH1B or ADH5 or ADH4 or ADH1C | -
MAR07036 | H+ + 2 NADPH + 2 O2 + trichloroethanol => 3 H2O + 2 NADP+ + trichloroacetate | cytosol | 1.14.14.1 | CYP3A43 or CYP3A5 or CYP2C18 or CYP1B1 or CYP2C9 or CYP2C8 or CYP1A1 or CYP3A4 or CYP3A7 or CYP2C19 or CYP3A7-CYP3A51P | - Closed in the default model.
MAR07039 | trichloroethanol + UDP-glucuronate => H+ + trichloroethanol glucuronide + UDP | cytosol | 2.4.1.17 | UGT2B10 or UGT2A3 or UGT2B28 or UGT3A1 or UGT2B4 or UGT1A6 or UGT3A2 or UGT2B7 or UGT2A1 or UGT2B15 or UGT2B17 or UGT2B11 or UGT1A5 or UGT1A9 or UGT1A1 or UGT1A8 or UGT1A10 or UGT1A3 or UGT1A7 or UGT1A4 | -
MAR07040 | bromobenzene + H+ + NADPH + O2 => bromobenzene-3,4-oxide + H2O + NADP+ | cytosol | 1.14.14.1 | CYP3A43 or CYP3A5 or CYP2C18 or CYP1B1 or CYP2C9 or CYP2C8 or CYP1A1 or CYP3A4 or CYP3A7 or CYP2C19 or CYP3A7-CYP3A51P | -
MAR07042 | bromobenzene-3,4-oxide + H2O => bromobenzene-3,4-dihydrodiol | cytosol | 3.3.2.9 | EPHX1 | - Closed in the default model.
MAR07047 | bromobenzene-3,4-dihydrodiol => 4-bromocatechol + 2 H+ | cytosol | - | - | - Closed in the default model.
MAR07046 | 4-bromocatechol => 4-bromo-3,5-cyclohexadiene-1,2-dione + 2 H+ | cytosol | - | - | -
MAR07043 | bromobenzene-3,4-oxide => 4-bromophenol | cytosol | - | - | -
MAR07044 | 4-bromophenol + H+ + NADPH + O2 => 4-bromophenol-2,3-epoxide + H2O + NADP+ | cytosol | 1.14.14.1 | CYP2E1 | -
MAR07045 | 4-bromophenol-2,3-epoxide => 4-bromocatechol | cytosol | - | - | -
MAR07048 | bromobenzene + H+ + NADPH + O2 <=> bromobenzene-2,3-oxide + H2O + NADP+ | cytosol | 1.14.14.1 | CYP3A43 or CYP3A5 or CYP2C18 or CYP1B1 or CYP2C9 or CYP2C8 or CYP1A1 or CYP3A4 or CYP3A7 or CYP2C19 or CYP3A7-CYP3A51P | -
MAR07049 | 2-bromophenol <=> bromobenzene-2,3-oxide | cytosol | - | - | -
MAR07052 | 7,12-dimethylbenz[a]anthracene + H+ + NADPH + O2 => 1a,11b-dihydro-4,9-dimethylbenz[a]anthra[3,4-b]oxirene + H2O + NADP+ | cytosol | 1.14.14.1 | CYP1B1 | -
MAR07055 | 1a,11b-dihydro-4,9-dimethylbenz[a]anthra[3,4-b]oxirene + H2O => trans-3,4-dihydro-3,4-dihydroxy-7,12-dimethylbenz[a]anthracene | cytosol | 3.3.2.9 | EPHX1 | -
MAR07056 | H+ + NADPH + O2 + trans-3,4-dihydro-3,4-dihydroxy-7,12-dimethylbenz[a]anthracene => (1aalpha,2beta,3alpha,11calpha)-1a,2,3,11c-tetrahydro-6,11-dimethylbenzo[6,7]phenanthro[3,4-b]oxirene-2,3-diol + H2O + NADP+ | cytosol | 1.14.14.1 | CYP3A43 or CYP3A5 or CYP2C18 or CYP1B1 or CYP2C9 or CYP2C8 or CYP1A1 or CYP3A4 or CYP3A7 or CYP2C19 or CYP3A7-CYP3A51P | -
MAR07053 | 7,12-dimethylbenz[a]anthracene + H+ + NADPH + O2 => 7-hydroxymethyl-12-methylbenz[a]anthracene + H2O + NADP+ | cytosol | 1.14.14.1 | CYP3A43 or CYP3A5 or CYP2C18 or CYP1B1 or CYP2C9 or CYP2C8 or CYP1A1 or CYP3A4 or CYP3A7 or CYP2C19 | -
MAR07057 | 7-hydroxymethyl-12-methylbenz[a]anthracene + PAPS => 7-hydroxymethyl-12-methylbenz[a]anthracene sulfate + PAP | cytosol | 2.8.2.14 | SULT2A1 | -
MAR07054 | 7,12-dimethylbenz[a]anthracene + H+ + NADPH + O2 => 7,12-dimethylbenz[a]anthracene 5,6-oxide + H2O + NADP+ | cytosol | 1.14.14.1 | CYP3A43 or CYP3A5 or CYP2C18 or CYP1B1 or CYP2C9 or CYP2C8 or CYP1A1 or CYP3A4 or CYP3A7 or CYP2C19 or CYP3A7-CYP3A51P | -
MAR07058 | 7,12-dimethylbenz[a]anthracene 5,6-oxide + H2O => trans-5,6-dihydro-5,6-dihydroxy-7,12-dimethylbenz[a]anthracene | cytosol | 3.3.2.9 | EPHX1 | -
MAR07059 | 4-(n-nitrosomethylamino)-1-(3-pyridyl)-1-butanone + H+ + NADPH => 4-(methylnitrosamino)-1-(3-pyridyl)-1-butanol + NADP+ | cytosol | 1.1.1.146, 1.1.1.184, 1.3.1.20 | DHDH or HSD11B1 or AKR1C2 or CBR1 or CBR3 or AKR1C1 or AKR1C3 or AKR1C4 | -
MAR07063 | 4-(methylnitrosamino)-1-(3-pyridyl)-1-butanol + H+ + NADPH + O2 => 1-(methylnitrosoamino)-4-(3-pyridinyl)-1,4-butanediol + H2O + NADP+ | cytosol | - | CYP2A13 | -
MAR07073 | 1-(methylnitrosoamino)-4-(3-pyridinyl)-1,4-butanediol => 5-(3-pyridyl)-2-hydroxytetrahydrofuran + N-nitrosomethanamine | cytosol | - | - | -
MAR07074 | 5-(3-pyridyl)-2-hydroxytetrahydrofuran + NADPH + O2 => gamma-hydroxy-3-pyridinebutanoate + H2O + NADP+ | cytosol | - | - | -
MAR07064 | 4-(methylnitrosamino)-1-(3-pyridyl)-1-butanol + H+ + NADPH + O2 => alpha-[3-[(hydroxymethyl)nitrosoamino]propyl]-3-pyridinemethanol + H2O + NADP+ | cytosol | - | CYP2A13 | - Closed in the default model.
MAR07077 | alpha-[3-[(hydroxymethyl)nitrosoamino]propyl]-3-pyridinemethanol => alpha-[3-(nitrosoamino)propyl]-3-pyridinemethanol + formaldehyde | cytosol | - | - | - Closed in the default model.
MAR07075 | alpha-[3-(nitrosoamino)propyl]-3-pyridinemethanol => 1-(3-pyridinyl)-1,4-butanediol + nitrogen | cytosol | - | - | - Closed in the default model.
MAR07076 | 1-(3-pyridinyl)-1,4-butanediol + NADPH + O2 => gamma-hydroxy-3-pyridinebutanoate + 2 H+ + H2O + NADP+ | cytosol | - | - | - Closed in the default model.
MAR07065 | 4-(methylnitrosamino)-1-(3-pyridyl)-1-butanol + UDP-glucuronate => 4-(methylnitrosamino)-1-(3-pyridyl)-1-butanol glucuronide + UDP | cytosol | 2.4.1.17 | UGT2B10 or UGT2A3 or UGT2B28 or UGT3A1 or UGT2B4 or UGT1A6 or UGT3A2 or UGT2B7 or UGT2A1 or UGT2B15 or UGT2B17 or UGT2B11 or UGT1A5 or UGT1A9 or UGT1A1 or UGT1A8 or UGT1A10 or UGT1A3 or UGT1A7 or UGT1A4 | -
MAR07066 | 4-(methylnitrosamino)-1-(3-pyridyl)-1-butanol + UDP-glucuronate => NNAL-N-glucuronide + UDP | cytosol | 2.4.1.17 | UGT2B10 or UGT2A3 or UGT2B28 or UGT3A1 or UGT2B4 or UGT1A6 or UGT3A2 or UGT2B7 or UGT2A1 or UGT2B15 or UGT2B17 or UGT2B11 or UGT1A5 or UGT1A9 or UGT1A1 or UGT1A8 or UGT1A10 or UGT1A3 or UGT1A7 or UGT1A4 | -
MAR07067 | 4-(methylnitrosamino)-1-(3-pyridyl)-1-butanol + H+ + NADPH + O2 => 4-(methylnitrosamino)-1-(3-pyridyl-N-oxide)-1-butanol + H2O + NADP+ | cytosol | - | - | -
MAR07060 | 4-(n-nitrosomethylamino)-1-(3-pyridyl)-1-butanone + H+ + NADPH + O2 => 4-[(hydroxymethyl)nitrosoamino]-1-(3-pyridinyl)-1-butanone + H2O + NADP+ | cytosol | 1.14.14.1 | CYP3A43 or CYP3A5 or CYP2C18 or CYP1B1 or CYP2C9 or CYP2C8 or CYP1A1 or CYP3A4 or CYP3A7 or CYP2C19 or CYP3A7-CYP3A51P | -
MAR07068 | 4-[(hydroxymethyl)nitrosoamino]-1-(3-pyridinyl)-1-butanone => 4-(nitrosoamino)-1-(3-pyridinyl)-1-butanone + formaldehyde | cytosol | - | - | -
MAR07069 | 4-(nitrosoamino)-1-(3-pyridinyl)-1-butanone => 4-hydroxy-1-(3-pyridinyl)-1-butanone + nitrogen | cytosol | - | - | -
MAR07070 | 4-hydroxy-1-(3-pyridinyl)-1-butanone + NADPH + O2 => 3-succinoylpyridine + H+ + H2O + NADP+ | cytosol | - | - | -
MAR07061 | 4-(n-nitrosomethylamino)-1-(3-pyridyl)-1-butanone + H+ + NADPH + O2 => 4-hydroxy-4-(methylnitrosoamino)-1-(3-pyridinyl)-1-butanone + H2O + NADP+ | cytosol | 1.14.14.1 | CYP2D6 or CYP2E1 or CYP2A13 or CYP2A7 or CYP2A6 | - Closed in the default model.
MAR07071 | 4-hydroxy-4-(methylnitrosoamino)-1-(3-pyridinyl)-1-butanone => 4-oxo-1-(3-pyridyl)-1-butanone + N-nitrosomethanamine | cytosol | - | - | - Closed in the default model.
MAR07072 | 4-oxo-1-(3-pyridyl)-1-butanone + H+ + NADPH + O2 => 3-succinoylpyridine + H2O + NADP+ | cytosol | - | - | - Closed in the default model.
MAR07062 | 4-(n-nitrosomethylamino)-1-(3-pyridyl)-1-butanone + H+ + NADPH + O2 => 4-(methylnitrosamino)-1-(1-oxido-3-pyridinyl)-1-butanone + H2O + NADP+ | cytosol | - | - | -
MAR07078 | 1-nitronaphthalene + 2 H+ + NADPH + O2 => 1-nitronaphthalene-5,6-oxide + H2O + NADP+ | cytosol | 1.14.14.1 | CYP3A43 or CYP3A5 or CYP2C18 or CYP1B1 or CYP2C9 or CYP2C8 or CYP1A1 or CYP3A4 or CYP3A7 or CYP2C19 or CYP3A7-CYP3A51P | -
MAR07081 | 1-nitronaphthalene-5,6-oxide + H2O => 1-nitro-5,6-dihydroxy-dihydronaphthalene | cytosol | 3.3.2.9 | EPHX1 | -
MAR07082 | 1-nitronaphthalene + 2 H+ + NADPH + O2 => 1-nitronaphthalene-7,8-oxide + H2O + NADP+ | cytosol | 1.14.14.1 | CYP3A43 or CYP3A5 or CYP2C18 or CYP1B1 or CYP2C9 or CYP2C8 or CYP1A1 or CYP3A4 or CYP3A7 or CYP2C19 or CYP3A7-CYP3A51P | -
MAR07085 | 1-nitronaphthalene + 3 H+ => 1-nitrosonaphthalene + H2O | cytosol | - | - | -
MAR07086 | 1-nitrosonaphthalene + 2 H+ => N-hydroxy-1-aminonaphthalene | cytosol | - | - | -
MAR07087 | 2 H+ + N-hydroxy-1-aminonaphthalene => 1-naphthylamine + H2O | cytosol | - | - | -
MAR07088 | 1,1-dichloroethylene + H+ + NADPH + O2 => 2,2-dichloroacetaldehyde + H2O + NADP+ | cytosol | 1.14.14.1 | CYP3A43 or CYP3A5 or CYP2C18 or CYP1B1 or CYP2C9 or CYP2C8 or CYP1A1 or CYP3A4 or CYP3A7 or CYP2C19 or CYP3A7-CYP3A51P | -
MAR07090 | 2,2-dichloroacetaldehyde + H2O => 2,2-dichloro-1,1-ethanediol | cytosol | - | - | -
MAR07099 | 1,2-dibromoethane + NADPH + O2 => 2-bromoacetaldehyde + H2O + hydrobromic acid + NADP+ | cytosol | 1.14.14.1 | CYP2E1 | -
MAR07688 | PAPS + PNP => 4-nitrophenyl-sulfate + H+ + PAP | cytosol | 2.8.2.1 | SULT1A1 or SULT1A2 or SULT1A4 or SULT1A3 | - Closed in the default model.
MAR08032 | debrisoquin + H+ + NADPH + O2 => 4-hydroxy-debrisoquine + H2O + NADP+ | cytosol | 1.14.13.- | CYP2C9 or CYP2C19 | -
MAR08034 | H+ + NADPH + O2 + PNP => 4-nitrocatechol + H2O + NADP+ | cytosol | 1.14.13.- | CYP2E1 | - Closed in the default model.
MAR08036 | H+ + lauric acid + NADPH + O2 => 12-hydroxydodecanoic acid + H2O + NADP+ | cytosol | 1.14.15.3 | CYP4A22 or CYP4A11 | -
MAR08037 | H+ + myristic acid + NADPH + O2 => 14-hydroxytetradecanoic acid + H2O + NADP+ | cytosol | 1.14.15.3 | CYP4A22 or CYP4A11 | - Closed in the default model.
MAR08038 | H+ + NADPH + O2 + palmitate => 16-hydroxyhexadecanoic acid + H2O + NADP+ | cytosol | 1.14.15.3 | CYP4A22 or CYP4A11 | -
MAR08040 | coumarin + H+ + NADPH + O2 => H2O + NADP+ + umbelliferone | cytosol | 1.14.14.1 | CYP2A13 or CYP2A7 or CYP2A6 | - Closed in the default model.
MAR08043 | antipyrine + H+ + NADPH + 0.5 O2 => edaravone + methanol + NADP+ | cytosol | 1.14.14.1 | CYP2C18 | -
MAR08046 | H+ + NADPH + O2 + omeprazole => 5-hydroxy-omeprazole + H2O + NADP+ | cytosol | 1.14.13.- | CYP2C19 | -
MAR08049 | H+ + NADPH + O2 + paclitaxel => 6-hydroxypaclitaxel + H2O + NADP+ | cytosol | 1.14.14.1 | CYP2C8 | - Closed in the default model.
MAR08052 | H+ + NADPH + O2 + tolbutamide => 4-hydroxy-tolbutamide + H2O + NADP+ | cytosol | 1.14.13.- | CYP2C9 | - Closed in the default model.
MAR08055 | H+ + NADPH + nifedipine + O2 => H2O + hydroxy-nifedipine + NADP+ | cytosol | 1.14.13.32 | CYP3A4 | - Closed in the default model.
MAR08059 | ebastine + H+ + NADPH + O2 => H2O + hydroxylated-ebastine + NADP+ | endoplasmic reticulum | 1.14.14.1 | CYP4F12 | -
MAR08596 | H+ + limonene + NADPH + O2 => (-)-trans-carveol + H2O + NADP+ | cytosol | 1.14.13.80 | CYP2C9 or CYP2C19 | -
MAR08598 | H+ + limonene + NADPH + O2 => H2O + NADP+ + perillyl alcohol | cytosol | - | CYP2C9 or CYP2C19 | - Closed in the default model.
MAR08601 | (+)-alpha-pinene + H+ + NADPH + O2 => alpha-pinene-oxide + H2O + NADP+ | cytosol | - | CYP2C9 or CYP2C19 | - Closed in the default model.
MAR09569 | 4-nitrophenyl-phosphate + H2O => Pi + PNP | extracellular | 3.1.3.1, 3.1.3.2, 3.1.3.41 | ALDH3B1 or ACP3 or ACP5 or ACP2 or ACP4 or ACP1 or PXYLP1 or ALPL or ACP6 or ALPP or ALPG or ALPI or ALDH1A3 | 11797369, 1730777, 388794 Closed in the default model.
Boundary reactions, extracellular, closed by default: lovastatin-hydroxyacid form; pitavastatin-M13.

Subsystem: Xenobiotics metabolism